gmx (ericamanga/SoybeanSeedModel): Reactions with no subsystem (part 15 of 15)
Organism: an organism or community that the file does not name
2664 reactions and 6118 genes.

- UDP + ATP -> ADP + UTP in the cytosol. UDPKIN-RXN, encoded by GLYMA.05G045200 or GLYMA.07G115900 or GLYMA.03G109500 or GLYMA.17G127400.
- ATP + UDP -> ADP + UTP in the mitochondrion. UDPKIN-RXN, encoded by GLYMA.05G045200 or GLYMA.07G115900 or GLYMA.03G109500 or GLYMA.17G127400.
- ATP + UDP -> ADP + UTP in the plastid. UDPKIN-RXN, encoded by GLYMA.05G045200 or GLYMA.07G115900 or GLYMA.03G109500 or GLYMA.17G127400.
- diphosphate -> UTP + RNA-processing-cost_c in the cytosol. UMP_biomass, no gene assigned. Closed in the default model.
- H2O + oxygen + Urate -> 5-hydroxyisourate + hydrogen peroxide in the peroxisome. URATE-OXIDASE-RXN, encoded by GLYMA.19G024800 or GLYMA.U032500 or GLYMA.20G072400.
- H2O + 5-hydroxyisourate -> H+ + 2-oxo-4-hydroxy-4-carboxy-5-ureidoimidazoline in the peroxisome. 3.5.2.17-RXN, encoded by GLYMA.14G211700 or GLYMA.02G018700 or GLYMA.16G080700 or GLYMA.03G093200 or GLYMA.02G155800 or GLYMA.02G155700 or G-10283.
- H+ + 2-oxo-4-hydroxy-4-carboxy-5-ureidoimidazoline -> CARBON-DIOXIDE_x + S-ALLANTOIN_x in the peroxisome. RXN-6201, encoded by GLYMA.16G080700 or GLYMA.03G093200.
- H2O + R-vicianin -> (R)-mandelonitrile + vicianose in the cytosol. VICIANIN-BETA-GLUCOSIDASE-RXN, encoded by GLYMA.08G150300 or GLYMA.15G270900 or GLYMA.15G271000 or GLYMA.08G150400 or GLYMA.08G150500.
- (R)-mandelonitrile -> benzaldehyde + hydrogen cyanide in the cytosol. MANDELONITRILE-LYASE-RXN, encoded by GLYMA.18G113700 or GLYMA.07G003300.
- NAD + H2O + benzaldehyde -> 2 H+ + NADH + benzoate in the cytosol. BENZALDEHYDE-DEHYDROGENASE-NAD+-RXN, encoded by GLYMA.01G031500 or GLYMA.19G010800 or GLYMA.18G137300 or GLYMA.08G288000 or GLYMA.02G034000 or GLYMA.13G170600 or GLYMA.17G091000.
- NADP+ + H2O + benzaldehyde -> 2 H+ + NADPH + benzoate in the cytosol. BENZALDEHYDE-DEHYDROGENASE-NADP+-RXN, no gene assigned.
- oxygen + H2O + benzaldehyde -> H+ + hydrogen peroxide + benzoate in the cytosol. RXN-8088, encoded by GLYMA.02G272200 or GLYMA.14G045100 or GLYMA.02G272400.
- diphosphate -> dATP + DNA-processing-cost_c in the cytosol. dAMP_biomass, no gene assigned. Closed in the default model.
- diphosphate -> dCTP + DNA-processing-cost_c in the cytosol. dCMP_biomass, no gene assigned. Closed in the default model.
- diphosphate -> dGTP + DNA-processing-cost_c in the cytosol. dGMP_biomass, no gene assigned. Closed in the default model.
- diphosphate -> DNA-processing-cost_c + TTP in the cytosol. dTMP_biomass, no gene assigned. Closed in the default model.
- TRP-tRNAs_c -> Protein-polymerisation-cost_c + Protein-processing-cost_c + Protein-tranlocation-cost_c + L-tryptophanyl-tRNAtrp in the cytosol. pTRP_biomass, no gene assigned. Closed in the default model.
- a (R)-3-hydroxybehenoyl-[acp] -> H2O + a trans-docos-2-enoyl-[acp] in the cytosol. RXN1G_363_c, no gene assigned.
- H2O + ATP -> H+ + phosphate + ADP in the cytosol. ADENOSINETRIPHOSPHATASE_RXN_c, encoded by GLYMA.02G107700 or GLYMA.01G154700 or GLYMA.01G047100 or GLYMA.11G089700 or GLYMA.10G229400 or GLYMA.05G212900 or GLYMA.02G155000 or GLYMA.15G112100 or GLYMA.05G047400 or GLYMA.04G232100 or GLYMA.01G223100 or GLYMA.11G101600 or GLYMA.17G129200 or GLYMA.09G127000 or GLYMA.10G019400 or GLYMA.08G019400 or GLYMA.11G020300 or GLYMA.02G155100 or GLYMA.04G194900 or GLYMA.12G027500 or GLYMA.10G019300 or GLYMA.06G171000 or GLYMA.20G163900 or GLYMA.16G173700 or GLYMA.06G132800 or GLYMA.14G117800 or GLYMA.16G174900 or GLYMA.15G170600 or GLYMA.17G107700 or GLYMA.04G218900 or GLYMA.09G064300 or GLYMA.06G146900 or GLYMA.18G285400 or GLYMA.20G066600 or GLYMA.02G096100 or GLYMA.14G003100 or GLYMA.19G101400 or GLYMA.13G158600 or GLYMA.15G184500 or GLYMA.17G112700 or GLYMA.07G161200 or GLYMA.12G177500 or GLYMA.13G323200 or GLYMA.11G194700 or GLYMA.12G137400 or GLYMA.13G002500 or GLYMA.12G123200 or GLYMA.12G079400 or GLYMA.14G113000 or GLYMA.13G163200 or GLYMA.01G158800 or GLYMA.08G087300 or GLYMA.09G052000 or GLYMA.05G132900 or GLYMA.15G158300 or GLYMA.05G117300 or GLYMA.05G117400 or GLYMA.15G053500 or GLYMA.08G013600 or GLYMA.08G179000 or GLYMA.08G072400 or GLYMA.19G140000 or GLYMA.20G163500 or GLYMA.10G229800 or GLYMA.07G231400 or GLYMA.20G040400 or GLYMA.04G211800 or GLYMA.09G055600 or GLYMA.17G060400 or GLYMA.13G099600.
- NADP+ + 17beta;-estradiol -> H+ + NADPH + estrone in the cytosol. ESTRADIOL_17_BETA_DEHYDROGENASE_RXN_NADP_c, encoded by GLYMA.05G203300 or GLYMA.05G203400 or GLYMA.01G227900 or GLYMA.08G010800 or GLYMA.11G057800 or GLYMA.06G216900 or GLYMA.09G056500 or GLYMA.05G203200 or GLYMA.12G163000 or GLYMA.11G015100.
- NADP+ + testosterone -> H+ + NADPH + androst-4-ene-3,17-dione in the cytosol. 1_1_1_51_RXN_NADP_c, encoded by GLYMA.03G222600 or GLYMA.19G219800 or GLYMA.03G222700.
- -> H+ + Zn2+ in the cytosol. TRANS-RXN0-200_EXP_1, no gene assigned.
- NAD + D-mannitol -> H+ + NADH + aldehydo-D-mannose in the cytosol. 1.1.1.255-RXN, no gene assigned.
- aldehydo-D-mannose <-> D-mannopyranose in the cytosol. RXN-14500, no gene assigned.
- ATP + D-mannopyranose -> H+ + ADP + alpha;-D-mannose 6-phosphate in the cytosol. MANNKIN-RXN, encoded by GLYMA.17G182400 or GLYMA.09G144600 or GLYMA.17G257800 or GLYMA.14G218800.
- H+ + NADPH + alpha;-D-mannose 6-phosphate -> NADP+ + D-mannitol 1-phosphate in the cytosol. MANNOSE-6-PHOSPHATE-6-REDUCTASE-RXN, encoded by GLYMA.12G036700.
- H2O + D-mannitol 1-phosphate -> D-mannitol + phosphate in the cytosol. MANNITOL-1-PHOSPHATASE-RXN, no gene assigned.
- alpha;-D-mannose 6-phosphate -> alpha;-D-mannose 1-phosphate in the cytosol. PHOSMANMUT-RXN, encoded by GLYMA.20G018000 or GLYMA.10G210700 or GLYMA.20G179900 or GLYMA.09G262400 or GLYMA.18G229800.
- alpha;-D-mannose 6-phosphate <-> beta;-D-mannose 6-phosphate in the cytosol. RXN-14815, encoded by GLYMA.01G173300 or GLYMA.19G252700 or GLYMA.01G223900 or GLYMA.19G003300 or GLYMA.07G003000 or GLYMA.08G223600 or GLYMA.19G057200 or GLYMA.15G163600 or GLYMA.03G255100 or GLYMA.09G057300 or GLYMA.17G061300 or GLYMA.13G098500 or GLYMA.11G069800 or GLYMA.11G019200 or GLYMA.18G157000.
- aldehydo-D-mannose -> beta;-D-mannose in the cytosol. RXN-14501, no gene assigned.
- H+ + NADPH + oxygen + Linoleate -> NADP+ + 2 H2O + crepenynate in the cytosol. 1.14.99.33-RXN, encoded by GLYMA.07G151300 or GLYMA.01G120400 or GLYMA.18G202600 or GLYMA.01G071800 or GLYMA.03G056700.
- H+ + NADH + oxygen + Linoleate -> NAD + 2 H2O + crepenynate in the cytosol. 1.14.99.33-RXN, encoded by GLYMA.07G151300 or GLYMA.01G120400 or GLYMA.18G202600 or GLYMA.01G071800 or GLYMA.03G056700.
- 2 H+ + biliverdin-IX-alpha; + 2 a reduced ferredoxin -> (3Z)-phytochromobilin + 2 an oxidized ferredoxin in the cytosol. 1.3.7.4-RXN, encoded by GLYMA.14G136300 or GLYMA.02G304700 or GLYMA.14G009100.
- (3Z)-phytochromobilin <-> (3E)-phytochromobilin in the cytosol. RXN-13968, no gene assigned.
- NADH + 2 monodehydroascorbate radical -> H+ + NAD+ + 2 L-ascorbate in the peroxisome. 1.6.5.4-RXN, encoded by GLYMA.06G264600 or GLYMA.09G249200 or GLYMA.13G286600 or GLYMA.06G039900 or GLYMA.13G251200 or GLYMA.19G184600 or GLYMA.14G222500 or GLYMA.10G114400 or GLYMA.16G042700 or GLYMA.04G038900 or GLYMA.06G195100 or GLYMA.04G167500 or GLYMA.06G266700 or GLYMA.18G243200 or GLYMA.10G224100 or GLYMA.09G273200 or GLYMA.12G215000 or GLYMA.12G136400 or GLYMA.19G109400 or GLYMA.11G073000 or GLYMA.18G255400 or GLYMA.01G170300 or GLYMA.01G041100 or GLYMA.09G240800 or GLYMA.17G254200 or GLYMA.01G041200 or GLYMA.03G001800 or GLYMA.10G067500 or GLYMA.18G127400 or GLYMA.04G028500 or GLYMA.02G023000 or GLYMA.06G028600 or GLYMA.11G209100 or GLYMA.01G040700 or GLYMA.09G240900 or GLYMA.15G063100 or GLYMA.18G255200 or GLYMA.16G220500 or GLYMA.09G241000 or GLYMA.05G211500 or GLYMA.18G215900 or GLYMA.08G295600 or GLYMA.08G017800 or GLYMA.02G023100 or GLYMA.19G061200 or GLYMA.14G070500 or GLYMA.16G073100 or GLYMA.02G023400 or GLYMA.18G255300.
- H+ + L-ascorbate + hydrogen peroxide -> L-dehydro-ascorbate + 2 H2O in the peroxisome. Ascorbic acid peroxidase, encoded by GLYMA.U021900 or GLYMA.12G073100.
- L-dehydro-ascorbate + 2 glutathione -> H+ + L-ascorbate + glutathione disulfide in the peroxisome. 1.8.5.1-RXN, encoded by GLYMA.18G040100 or GLYMA.11G216400 or GLYMA.20G240300 or GLYMA.14G096700 or GLYMA.09G280900 or GLYMA.06G052600 or GLYMA.15G010700 or GLYMA.04G051900 or GLYMA.02G263800 or GLYMA.08G209900 or GLYMA.17G227700 or GLYMA.14G057300 or GLYMA.13G363100 or GLYMA.07G032600 or GLYMA.03G056300 or GLYMA.10G291100.
- 2 H+ + 2 L-ascorbate + hydrogen peroxide -> 2 monodehydroascorbate radical + 2 H2O in the peroxisome. L-ascorbate peroxidase, encoded by GLYMA.02G209000 or GLYMA.19G103900 or GLYMA.15G180400 or GLYMA.01G162400 or GLYMA.14G177200 or GLYMA.12G073100 or GLYMA.12G032300 or GLYMA.10G072600 or GLYMA.04G248300 or GLYMA.01G164600 or GLYMA.11G107200 or GLYMA.01G164700 or GLYMA.06G114400 or GLYMA.11G078400 or GLYMA.19G051400 or GLYMA.U021900 or GLYMA.11G080900 or GLYMA.06G068200.
- 2 monodehydroascorbate radical + NADPH -> H+ + 2 L-ascorbate + NADP+ in the peroxisome. monodehydroascorbate reductase (NADPH), encoded by GLYMA.10G067500 or GLYMA.11G209100.
- 2 monodehydroascorbate radical -> H+ + L-ascorbate + L-dehydro-ascorbate in the peroxisome. L-ascorbate peroxidase, no gene assigned.
- H+ + glutathione disulfide + NADPH -> 2 glutathione + NADP+ in the peroxisome. GLUTATHIONE-REDUCT-NADPH-RXN, encoded by GLYMA.07G250600 or GLYMA.05G163500 or GLYMA.16G155700 or GLYMA.10G032100 or GLYMA.02G142000 or GLYMA.02G074200 or GLYMA.02G141800.
- D-myo-inositol (1,3,4)-trisphosphate + ATP -> H+ + ADP + D-myo-inositol (1,3,4,6)-tetrakisphosphate in the cytosol. 2.7.1.133-RXN, encoded by GLYMA.09G206100 or GLYMA.10G255000 or GLYMA.17G089000 or GLYMA.06G089800 or GLYMA.20G136300 or GLYMA.18G038800 or GLYMA.16G092200 or GLYMA.04G088000 or GLYMA.11G218500.
- ATP + D-myo-inositol (1,3,4,6)-tetrakisphosphate -> H+ + ADP + D-myo-inositol 1,3,4,5,6-pentakisphosphate in the cytosol. 2.7.1.140-RXN, no gene assigned.
- D-myo-inositol (1,3,4,6)-tetrakisphosphate -> D-myo-inositol (1,3,4,5)-tetrakisphosphate in the cytosol. inositol tetraphosphate phosphomutase, encoded by GLYMA.18G038800 or GLYMA.11G218500.
- ATP + D-myo-inositol (1,3,4,5)-tetrakisphosphate -> H+ + ADP + D-myo-inositol 1,3,4,5,6-pentakisphosphate in the cytosol. RXN-7184, no gene assigned.
- H2O + D-myo-inositol (1,3,4,5)-tetrakisphosphate -> phosphate + D-myo-inositol (1,3,4)-trisphosphate in the cytosol. RXN-8730, encoded by GLYMA.17G000600 or GLYMA.07G273800 or GLYMA.14G148400 or GLYMA.16G161500 or GLYMA.07G107000 or GLYMA.20G033400 or GLYMA.11G007800 or GLYMA.01G200500 or GLYMA.13G132700 or GLYMA.17G178700 or GLYMA.02G078700 or GLYMA.11G041600 or GLYMA.17G247600 or GLYMA.03G081200 or GLYMA.09G285200 or GLYMA.08G093200 or GLYMA.10G221000 or GLYMA.20G170500 or GLYMA.05G070400 or GLYMA.09G074600 or GLYMA.01G235300 or GLYMA.15G253900 or GLYMA.14G077900 or GLYMA.20G148600 or GLYMA.20G000800 or GLYMA.05G180400 or GLYMA.17G153000.
- D-myo-inositol (1,3,4)-trisphosphate + ATP -> H+ + ADP + D-myo-inositol (1,3,4,5)-tetrakisphosphate in the cytosol. 2.7.1.139-RXN, encoded by GLYMA.09G206100 or GLYMA.10G255000 or GLYMA.17G089000 or GLYMA.06G089800 or GLYMA.20G136300 or GLYMA.18G038800 or GLYMA.16G092200 or GLYMA.04G088000 or GLYMA.11G218500.
- ATP + D-myo-inositol (1,3,4,6)-tetrakisphosphate -> H+ + ADP + 1D-myo-inositol (1,2,3,4,6)-pentakisphosphate in the cytosol. RXN-7185, encoded by GLYMA.04G030000 or GLYMA.14G072200 or GLYMA.06G030100.
- L-lysine + ATP + UDP-N-acetylmuramoyl-L-alanyl--D-glutamate -> H+ + phosphate + ADP + UDP-N-acetylmuramoyl-L-alanyl-gamma;-D-glutamyl-L-lysine in the cytosol. 6.3.2.7-RXN, encoded by GLYMA.05G208600 or GLYMA.08G015200.
- NADP + D-gluconate 6-phosphate -> NADPH + CARBON-DIOXIDE_p + D-ribulose 5-phosphate in the plastid. phosphogluconate dehydrogenase [NAD(P)+-dependent, decarboxylating], no gene assigned.
- H2O + 6-phospho D-glucono-1,5-lactone -> H+ + D-gluconate 6-phosphate in the plastid. 6PGLUCONOLACT-RXN, encoded by GLYMA.06G133500 or GLYMA.02G120200 or GLYMA.14G162000 or GLYMA.14G161800 or GLYMA.01G062000 or GLYMA.04G231600.
- H2O + 5 STARCH -> Maltopentaose in the plastid. ALPHA-AMYL-RXN, encoded by GLYMA.14G082700 or GLYMA.15G016000 or GLYMA.10G087400 or GLYMA.18G125300 or GLYMA.08G244900 or GLYMA.08G296800 or GLYMA.02G020500 or GLYMA.14G222600 or GLYMA.17G242400.
- oxygen + 2 bilirubin -> 2 H2O + 2 biliverdin-IX-alpha; in the cytosol. BILIRUBIN-OXIDASE-RXN, encoded by GLYMA.20G126500 or GLYMA.10G263800.
- H+ + NADPH + biliverdin-IX-alpha; -> NADP+ + bilirubin in the cytosol. BILIVERDIN-REDUCTASE-RXN, no gene assigned.
- H+ + NADH + biliverdin-IX-alpha; -> NAD + bilirubin in the cytosol. BILIVERDIN-REDUCTASE-RXN, no gene assigned.
- H+ + NADP+ + 2 a reduced ferredoxin -> NADPH + 2 an oxidized ferredoxin in the cytosol. FLAVONADPREDUCT_RXN_c, encoded by GLYMA.11G077600 or GLYMA.16G127300 or GLYMA.02G047600.
- NADP + beta;-D-glucose 6-phosphate -> NADPH + H+ + 6-phospho D-glucono-1,5-lactone in the plastid. GLU6PDEHYDROG-RXN, encoded by GLYMA.16G063200 or GLYMA.08G198300 or GLYMA.18G284600 or GLYMA.19G077300 or GLYMA.07G013800 or GLYMA.02G096800 or GLYMA.19G082300 or GLYMA.19G226700 or GLYMA.08G199000 or GLYMA.03G229400.
- H+ + ATP + alpha;-D-glucose 1-phosphate -> diphosphate + ADP-alpha;-D-glucose in the plastid. GLUC1PADENYLTRANS-RXN, encoded by GLYMA.01G079600 or GLYMA.07G258500 or GLYMA.17G015600 or GLYMA.03G226100 or GLYMA.02G304500 or GLYMA.12G042400 or GLYMA.14G009300 or GLYMA.04G030300 or GLYMA.19G223100 or GLYMA.06G011700 or GLYMA.11G116600 or GLYMA.04G011900 or GLYMA.06G030400 or GLYMA.14G072500 or GLYMA.17G252500.
- ADP-alpha;-D-glucose -> H+ + ADP + STARCH in the plastid. GLYCOGENSYN_RXN_p, encoded by GLYMA.09G203700 or GLYMA.14G143800 or GLYMA.05G127800 or GLYMA.13G204700 or GLYMA.13G062700 or GLYMA.01G019100 or GLYMA.10G127300 or GLYMA.18G260100 or GLYMA.19G022900 or GLYMA.06G129400 or GLYMA.07G260500 or GLYMA.14G120500 or GLYMA.04G235200 or GLYMA.08G082600 or GLYMA.15G108000.
- H2O + STARCH -> beta-D-Glucose in the plastid. MALTODEXGLUCOSID-RXN, encoded by GLYMA.04G123900 or GLYMA.15G133600 or GLYMA.09G028000 or GLYMA.15G133700 or GLYMA.15G133800 or GLYMA.03G127200 or GLYMA.05G146500 or GLYMA.08G103200 or GLYMA.05G146400 or GLYMA.11G155700.
- ATP + beta-D-Glucose -> H+ + ADP + beta;-D-glucose 6-phosphate in the plastid. GLUCOKIN-RXN, encoded by GLYMA.05G110500 or GLYMA.17G156200.
- alpha;-D-glucose 1-phosphate <-> beta;-D-glucose 6-phosphate in the plastid. PHOSPHOGLUCMUT-RXN, encoded by GLYMA.10G241000 or GLYMA.20G153600.
- H2O + 2 STARCH -> Maltose in the plastid. RXN-1827, encoded by GLYMA.08G025500 or GLYMA.01G203400 or GLYMA.09G168300 or GLYMA.05G219200 or GLYMA.13G215000 or GLYMA.13G305300 or GLYMA.18G232400 or GLYMA.12G102900 or GLYMA.15G098100 or GLYMA.05G068000 or GLYMA.01G151800 or GLYMA.17G150100 or GLYMA.09G260100 or GLYMA.06G301500 or GLYMA.09G217000 or GLYMA.12G197100 or GLYMA.13G305200 or GLYMA.11G039400 or GLYMA.16G217900.
- H2O + 6 STARCH -> maltohexaose in the plastid. RXN0-5181, encoded by GLYMA.15G016000 or GLYMA.10G087400 or GLYMA.18G125300 or GLYMA.08G244900 or GLYMA.08G296800 or GLYMA.02G020500 or GLYMA.14G222600 or GLYMA.17G242400.
- phosphate + STARCH -> alpha;-D-glucose 1-phosphate in the plastid. RXN0-5184, encoded by GLYMA.19G028400 or GLYMA.20G026700 or GLYMA.20G029800 or GLYMA.18G067200 or GLYMA.13G057800 or GLYMA.13G235600 or GLYMA.08G334000.
- H2O + ADP-alpha;-D-glucose -> 2 H+ + AMP + alpha;-D-glucose 1-phosphate in the plastid. RXN-10770, encoded by GLYMA.05G054900 or GLYMA.05G054800.
- (13S)-HPODE -> hexanal + (9Z)-12-oxo-dodec-9-enoate in the cytosol. HYDROHEX-RXN, encoded by GLYMA.12G191400.
- H2O + linoleoyl-CoA -> H+ + CoA + Linoleate in the cytosol. LINOLEOYL-RXN, encoded by GLYMA.05G208900 or GLYMA.08G015600.
- oxygen + Linoleate -> (13S)-HPODE in the cytosol. linoleate 13S-lipoxygenase, encoded by GLYMA.08G189100 or GLYMA.13G075900 or GLYMA.20G053700 or GLYMA.07G034800 or GLYMA.13G030300 or GLYMA.13G347600 or GLYMA.20G054100 or GLYMA.07G039900 or GLYMA.19G263300 or GLYMA.20G054000 or GLYMA.11G130200 or GLYMA.16G008700 or GLYMA.07G034900 or GLYMA.12G054700 or GLYMA.13G239000 or GLYMA.15G074300 or GLYMA.08G102900 or GLYMA.07G196800 or GLYMA.11G197500 or GLYMA.U039300 or GLYMA.03G264300 or GLYMA.11G130300.
- oxygen + Linoleate -> (9S)-HPODE in the cytosol. RXN-8495, encoded by GLYMA.07G006700 or GLYMA.20G234400 or GLYMA.08G189700 or GLYMA.08G189800 or GLYMA.08G189500 or GLYMA.15G233300 or GLYMA.08G189300 or GLYMA.05G098600 or GLYMA.08G189400 or GLYMA.04G105900 or GLYMA.15G026400 or GLYMA.20G144600 or GLYMA.07G007100 or GLYMA.07G006900 or GLYMA.13G347700 or GLYMA.16G096200 or GLYMA.03G091000 or GLYMA.07G006800 or GLYMA.08G189200 or GLYMA.13G347500 or GLYMA.10G249100 or GLYMA.08G189600 or GLYMA.13G347800 or GLYMA.10G153900 or GLYMA.16G082600 or GLYMA.14G173500 or GLYMA.15G026300 or GLYMA.15G026500 or GLYMA.07G007000 or GLYMA.04G105500 or GLYMA.03G237300 or GLYMA.07G034800 or GLYMA.07G034900 or GLYMA.07G177800 or GLYMA.08G189100.
- (9S)-HPODE -> H2O + colneleate in the cytosol. RXN-8496, encoded by GLYMA.12G047600.
- (9S)-HPODE -> H2O + 9,10-epoxy-10,12Z-octadecadienoate in the cytosol. RXN-8499, encoded by GLYMA.07G162900 or GLYMA.11G122700.
- H2O + 9,10-epoxy-10,12Z-octadecadienoate -> alpha;-ketol in the cytosol. RXN-8501, no gene assigned.
- CoA + Linoleate + ATP -> diphosphate + AMP + linoleoyl-CoA in the cytosol. RXN-9673, encoded by GLYMA.11G017900 or GLYMA.01G225200 or GLYMA.05G216600 or GLYMA.10G010800 or GLYMA.13G010100 or GLYMA.12G146300 or GLYMA.03G221400 or GLYMA.11G122500 or GLYMA.20G060100 or GLYMA.19G059400 or GLYMA.14G149700 or GLYMA.13G079900 or GLYMA.07G161900 or GLYMA.07G116200 or GLYMA.12G047400 or GLYMA.03G092900 or GLYMA.08G022400 or GLYMA.06G112900 or GLYMA.20G143900 or GLYMA.20G060300 or GLYMA.19G218300 or GLYMA.15G220900 or GLYMA.20G007900 or GLYMA.05G087900 or GLYMA.02G010300 or GLYMA.10G249700 or GLYMA.10G092900.
- H+ + NADPH + oxygen + Linoleate -> NADP+ + H2O + (+)-vernolate in the cytosol. RXN-9703, encoded by GLYMA.09G215600 or GLYMA.17G015400 or GLYMA.12G013700 or GLYMA.20G018600 or GLYMA.07G258800 or GLYMA.20G018800 or GLYMA.07G220400 or GLYMA.20G188000 or GLYMA.10G202400 or GLYMA.20G018900 or GLYMA.07G220500 or GLYMA.07G220300 or GLYMA.09G223200.
- H+ + NADH + oxygen + Linoleate -> NAD + H2O + (+)-vernolate in the cytosol. RXN-9703, encoded by GLYMA.09G215600 or GLYMA.17G015400 or GLYMA.12G013700 or GLYMA.20G018600 or GLYMA.07G258800 or GLYMA.20G018800 or GLYMA.07G220400 or GLYMA.20G188000 or GLYMA.10G202400 or GLYMA.20G018900 or GLYMA.07G220500 or GLYMA.07G220300 or GLYMA.09G223200.
- H+ + L-lysine -> CO2 + cadaverine in the cytosol. LYSDECARBOX-RXN, no gene assigned.
- L-lysine + acetyl phosphate -> H+ + phosphate + N6-acetyl-L-lysine in the cytosol. LYSINE-N-ACETYLTRANSFERASE-RXN, encoded by GLYMA.03G140200.
- oxygen + H2O + pyridoxamine 5'-phosphate -> hydrogen peroxide + pyridoxal 5'-phosphate + ammonium in the cytosol. PMPOXI-RXN, encoded by GLYMA.06G095500 or GLYMA.16G023100 or GLYMA.04G093600.
- ATP + pyridoxine -> H+ + ADP + pyridoxine 5'-phosphate in the cytosol. PNKIN-RXN, encoded by GLYMA.11G218700 or GLYMA.18G038600.
- oxygen + pyridoxine 5'-phosphate -> hydrogen peroxide + pyridoxal 5'-phosphate in the cytosol. PNPOXI-RXN, encoded by GLYMA.06G095500 or GLYMA.16G023100 or GLYMA.04G093600.
- H2O + pyridoxine 5'-phosphate -> phosphate + pyridoxine in the cytosol. RXN-14181, no gene assigned.
- ATP + pyridoxamine -> H+ + ADP + pyridoxamine 5'-phosphate in the cytosol. PYRAMKIN-RXN, encoded by GLYMA.11G218700 or GLYMA.18G038600.
- H2O + pyridoxamine 5'-phosphate -> phosphate + pyridoxamine in the cytosol. RXN-14046, no gene assigned.
- H+ + NADPH + oxygen + decanoate -> NADP+ + H2O + omega;-hydroxycaprate in the cytosol. RXN-11325, no gene assigned.
- (1R,3R)-chrysanthemoyl CoA + (S)-pyrethrolone -> CoA + pyrethrin I in the cytosol. pyrethrin I synthase, encoded by GLYMA.15G183000 or GLYMA.15G182900 or GLYMA.09G074000 or GLYMA.11G209900 or GLYMA.19G262900 or GLYMA.03G193600 or GLYMA.09G073800 or GLYMA.19G262800 or GLYMA.19G193500 or GLYMA.16G066900.
- H2O + pyrethrin I -> H+ + (S)-pyrethrolone + (1R)-trans-chrysanthemate in the cytosol. pyrethrin I hydrolase, encoded by GLYMA.15G183000 or GLYMA.15G182900 or GLYMA.09G074000 or GLYMA.11G209900 or GLYMA.19G262900 or GLYMA.03G193600 or GLYMA.09G073800 or GLYMA.19G262800 or GLYMA.19G193500 or GLYMA.16G066900.
- CoA + ATP + decanoate -> diphosphate + AMP + decanoyl-CoA in the cytosol. RXN-13614, no gene assigned.
- H2O + decanoyl-CoA -> H+ + CoA + decanoate in the cytosol. decanoyl-CoA hydrolase, no gene assigned.
- UDP-L-rhamnose + delphinidin-3-O-beta;-D-glucoside -> H+ + UDP + delphinidin 3-O-rutinoside in the cytosol. delphinidin 3-glucoside rhamnosyltransferase, no gene assigned.
- delphinidin 3-O-rutinoside + 1-O-4-hydroxybenzoyl-beta;-D-glucose -> H+ + 4-hydroxybenzoate + delphinidin 3-O-rutinoside-7-O-glucoside in the cytosol. delphinidin 3-rutinoside 7-glucosyltransferase, no gene assigned.
- delphinidin 3-O-rutinoside-7-O-glucoside + 1-O-4-hydroxybenzoyl-beta;-D-glucose -> beta;-D-glucose + delphinidin 3-O-rutinoside-7-O-(6-O-(p-hydroxybenzoyl)-glucoside) in the cytosol. delphinidin3-rutinoside 7-glucoside acyltransferase, encoded by GLYMA.20G043400 or GLYMA.13G075200.
- 1-O-4-hydroxybenzoyl-beta;-D-glucose + delphinidin 3-O-rutinoside-7-O-(6-O-(p-hydroxybenzoyl)-glucoside) -> H+ + 4-hydroxybenzoate + delphinidin 3-O-rutinoside-7-O-(6-O-(4-O-(glucosyl)-oxybenzoyl)-glucoside) in the cytosol. delphinidin 3-rutinoside 7-p-hydroxybenzoyl-(glucosyl)-glucosyltransferase, no gene assigned.
- 1-O-4-hydroxybenzoyl-beta;-D-glucose + delphinidin 3-O-rutinoside-7-O-(6-O-(4-O-(glucosyl)-oxybenzoyl)-glucoside) -> beta;-D-glucose + violdelphin in the cytosol. delphinidin 3-O-rutinoside-7-O-(6-O-(4-O-(glucosyl)-oxybenzoyl)-glucoside acyltransferase, encoded by GLYMA.20G043400 or GLYMA.13G075200.
- H+ + NADPH + UDP-4-dehydro-6-deoxy-D-glucose -> NADP+ + UDP-L-rhamnose in the cytosol. RXN-5481, encoded by GLYMA.05G050500 or GLYMA.01G215400 or GLYMA.17G132500.
- S-adenosyl-L-methionine + chavicol -> H+ + S-adenosyl-L-homocysteine + methylchavicol in the cytosol. RXN-6742, no gene assigned.
- UDP-alpha;-D-glucose + curcumin -> H+ + UDP + curcumin monoglucoside in the cytosol. RXN-7062, encoded by GLYMA.02G105200.
- UDP-alpha;-D-glucose + curcumin monoglucoside -> H+ + UDP + curcumin diglucoside in the cytosol. RXN-7063, encoded by GLYMA.02G105200.
- UDP-alpha;-D-glucose + curcumin diglucoside -> H+ + UDP + curcumin 4'-O-beta;-D-gentiobiosyl 4''-O-beta;-D-glucoside in the cytosol. RXN-7065, no gene assigned.
- UDP-alpha;-D-glucose + curcumin 4'-O-beta;-D-gentiobiosyl 4''-O-beta;-D-glucoside -> H+ + UDP + curcumin 4',4''-O-beta;-D-digentiobioside in the cytosol. RXN-7067, no gene assigned.
- UDP-alpha;-D-glucose + curcumin monoglucoside -> H+ + UDP + curcumin 4'-O-beta;-D-gentiobioside in the cytosol. RXN-7064, no gene assigned.
- UDP-alpha;-D-glucose + curcumin 4'-O-beta;-D-gentiobioside -> H+ + UDP + curcumin 4'-O-beta;-D-gentiobiosyl 4''-O-beta;-D-glucoside in the cytosol. RXN-7066, no gene assigned.
- S-adenosyl-L-methionine + demethylphylloquinol -> H+ + S-adenosyl-L-homocysteine + phylloquinol in the cytosol. RXN-7569, encoded by GLYMA.12G220600 or GLYMA.06G249400 or GLYMA.12G148500 or GLYMA.01G028200 or GLYMA.02G037000.
- S-adenosyl-L-methionine + 7-methylxanthine -> H+ + S-adenosyl-L-homocysteine + theobromine in the cytosol. RXN-7598, encoded by GLYMA.01G063100 or GLYMA.02G121000 or GLYMA.09G253800 or GLYMA.04G108800.
- UDP-alpha;-D-glucose + delphinidin -> UDP + delphinidin-3-O-beta;-D-glucoside in the cytosol. RXN-7815, no gene assigned.
- UDP-alpha;-D-glucose + delphinidin-3-O-beta;-D-glucoside -> H+ + UDP + delphinidin 3-O-sophoroside in the cytosol. RXN-8178, encoded by GLYMA.12G131900 or GLYMA.12G132500 or GLYMA.13G289100 or GLYMA.13G289200 or GLYMA.12G120200 or GLYMA.12G212700 or GLYMA.18G085800 or GLYMA.12G212600 or GLYMA.13G254700 or GLYMA.06G285700 or GLYMA.13G289000 or GLYMA.08G332500.
- UDP-alpha;-D-glucose + delphinidin-3-O-beta;-D-glucoside -> H+ + UDP + delphinidin 3,5-di-O-beta;-D-glucoside in the cytosol. delphinidin 3-O-glucoside 5-O-glucosyltransferase, no gene assigned.
- UDP-alpha;-D-glucose + delphinidin 3,5-di-O-beta;-D-glucoside -> H+ + UDP + delphinidin 3,3',5-tri-O-beta;-D-glucoside in the cytosol. RXN-8231, no gene assigned.
- S-adenosyl-L-methionine + norbixin -> S-adenosyl-L-homocysteine + bixin in the cytosol. RXN-8238, encoded by GLYMA.03G041900.
- S-adenosyl-L-methionine + bixin -> S-adenosyl-L-homocysteine + bixin dimethyl ester in the cytosol. RXN-8239, encoded by GLYMA.03G041900.
- UDP-alpha;-D-glucose + kaempferol-3-rhamnoside -> UDP + kaempferol 3-O-rhamnoside-7-O-glucoside in the cytosol. RXN-8266, encoded by GLYMA.03G187300 or GLYMA.03G187100 or GLYMA.01G099400 or GLYMA.03G187600.
- UDP-alpha;-D-glucose + quercetin 3-O-rhamnoside -> UDP + quercetin 3-O-rhamnoside-7-O-glucoside in the cytosol. RXN-8268, encoded by GLYMA.03G187300 or GLYMA.03G187100 or GLYMA.01G099400 or GLYMA.03G187600.
- UDP-alpha;-D-glucose + 6-hydroxyflavone -> H+ + UDP + 6-O-beta;-D-glucosyl-6-hydroxyflavone in the cytosol. RXN-8354, encoded by GLYMA.03G187300 or GLYMA.03G187100 or GLYMA.01G099400 or GLYMA.03G187600.
- UDP-alpha;-D-glucose + 7-hydroxyflavone -> H+ + UDP + 7-O-beta;-D-glucosyl-7-hydroxyflavone in the cytosol. RXN-8355, encoded by GLYMA.03G187300 or GLYMA.03G187100 or GLYMA.01G099400 or GLYMA.03G187600.
- UDP-alpha;-D-glucose + crocetin -> UDP + beta;-D-glucosyl crocetin in the cytosol. crocetin glucosyltransferase, encoded by GLYMA.08G107500 or GLYMA.18G003100 or GLYMA.05G150600 or GLYMA.05G150700 or GLYMA.08G107600.
- UDP-alpha;-D-glucose + beta;-D-glucosyl crocetin -> UDP + bis(beta;-D-glucosyl) crocetin in the cytosol. crocetin glucosyltransferase, encoded by GLYMA.08G107500 or GLYMA.18G003100 or GLYMA.05G150600 or GLYMA.05G150700 or GLYMA.08G107600.
- UDP-alpha;-D-glucose + beta;-D-gentiobiosyl crocetin -> UDP + beta;-D-gentiobiosyl beta;-D-glucosyl crocetin in the cytosol. gentiobiosyl crocetin glucosyltransferase, encoded by GLYMA.08G107500 or GLYMA.18G003100 or GLYMA.05G150600 or GLYMA.05G150700 or GLYMA.08G107600.
- S-adenosyl-L-methionine + precorrin-1 -> S-adenosyl-L-homocysteine + precorrin-2 in the cytosol. precorrin-1 C-methyltransferase, encoded by GLYMA.15G270200 or GLYMA.08G150800.
- S-adenosyl-L-methionine + (S)-reticuline -> H+ + S-adenosyl-L-homocysteine + (S)-laudanine in the cytosol. RXN-8700, no gene assigned.
- S-adenosyl-L-methionine + orcinol -> H+ + S-adenosyl-L-homocysteine + 3-methoxy-5-hydroxytoluene in the cytosol. orcinol O-methyltransferase, encoded by GLYMA.14G201000 or GLYMA.12G119600 or GLYMA.06G286700 or GLYMA.06G286600 or GLYMA.02G233100 or GLYMA.14G200700 or GLYMA.14G201100 or GLYMA.14G200900 or GLYMA.14G200800 or GLYMA.06G286200.
- S-adenosyl-L-methionine + 3-methoxy-5-hydroxytoluene -> H+ + S-adenosyl-L-homocysteine + 3,5-dimethoxytoluene in the cytosol. 3-methoxy-5-hydroxytoluene Omethyltransferase, encoded by GLYMA.06G286700 or GLYMA.06G286600 or GLYMA.02G233100 or GLYMA.14G200700 or GLYMA.14G201100 or GLYMA.14G200900 or GLYMA.14G200800 or GLYMA.06G286200.
- S-adenosyl-L-methionine + 3,5-dihydroxyanisole -> H+ + S-adenosyl-L-homocysteine + 3,5-dimethoxyphenol in the cytosol. 3,5-dihydroxyanisole  O-methyltransferase, encoded by GLYMA.14G201000 or GLYMA.12G119600 or GLYMA.16G196400 or GLYMA.13G091900 or GLYMA.09G143600 or GLYMA.10G238000 or GLYMA.17G068400 or GLYMA.20G156600 or GLYMA.12G109800 or GLYMA.14G200700 or GLYMA.06G286200 or GLYMA.06G295700 or GLYMA.11G256500 or GLYMA.06G286700 or GLYMA.14G201100 or GLYMA.06G286600 or GLYMA.14G200800 or GLYMA.14G200900 or GLYMA.02G233100.
- S-adenosyl-L-methionine + 3,5-dimethoxyphenol -> H+ + S-adenosyl-L-homocysteine + 1,3,5-trimethoxybenzene in the cytosol. 3,5-dimethoxyphenol O-methyltransferase, encoded by GLYMA.16G196400 or GLYMA.13G091900 or GLYMA.09G143600 or GLYMA.10G238000 or GLYMA.17G068400 or GLYMA.20G156600 or GLYMA.12G109800 or GLYMA.14G200700 or GLYMA.06G286200 or GLYMA.06G295700 or GLYMA.11G256500 or GLYMA.06G286700 or GLYMA.14G201100 or GLYMA.06G286600 or GLYMA.14G200800 or GLYMA.14G200900 or GLYMA.02G233100.
- S-adenosyl-L-methionine + 3-(all-trans-heptaprenyl)benzene-1,2-diol -> H+ + S-adenosyl-L-homocysteine + 2-methoxy-6-(all-trans-heptaprenyl)phenol in the cytosol. RXN-9225, no gene assigned.
- S-adenosyl-L-methionine + 3-demethylubiquinol-7 -> H+ + S-adenosyl-L-homocysteine + ubiquinol-7 in the cytosol. 3-demethylubiquinone-7 3-O-methyltransferase, no gene assigned.
- S-adenosyl-L-methionine + 3-(all-trans-decaprenyl)benzene-1,2-diol -> H+ + S-adenosyl-L-homocysteine + 2-methoxy-6-(all-trans-decaprenyl)phenol in the cytosol. RXN-9233, no gene assigned.
- S-adenosyl-L-methionine + 3-demethylubiquinol-10 -> H+ + S-adenosyl-L-homocysteine + ubiquinol-10 in the cytosol. 3-demethylubiquinone-10 3-O-methyltransferase, no gene assigned.
- S-adenosyl-L-methionine + 3-(all-trans-nonaprenyl)benzene-1,2-diol -> H+ + S-adenosyl-L-homocysteine + 2-methoxy-6-(all-trans-nonaprenyl)phenol in the cytosol. RXN-9240, no gene assigned.
- S-adenosyl-L-methionine + 3,4-dihydroxy-5-all-trans-octaprenylbenzoate -> H+ + S-adenosyl-L-homocysteine + 3-methoxy-4-hydroxy-5-all-trans-octaprenylbenzoate in the cytosol. octaprenyldihydroxybenzoate methyltransferase, no gene assigned.
- S-adenosyl-L-methionine + 3,4-dihydroxy-5-all-trans-nonaprenylbenzoate -> H+ + S-adenosyl-L-homocysteine + 3-methoxy-4-hydroxy-5-all-trans-nonaprenylbenzoate in the cytosol. nonaprenyldihydroxybenzoate methyltransferase, no gene assigned.
- S-adenosyl-L-methionine + 3,4-dihydroxy-5-all-trans-decaprenylbenzoate -> H+ + S-adenosyl-L-homocysteine + 3-methoxy-4-hydroxy-5-all-trans-decaprenylbenzoate in the cytosol. decaprenyldihydroxybenzoate methyltransferase, no gene assigned.
- S-adenosyl-L-methionine + 3,4-dihydroxy-5-all-trans-heptaprenylbenzoate -> H+ + S-adenosyl-L-homocysteine + 3-methoxy-4-hydroxy-5-all-trans-heptaprenylbenzoate in the cytosol. heptaprenyldihydroxybenzoate methyltransferase, no gene assigned.
- UDP-alpha;-D-glucose + 7-deoxyloganetate -> H+ + UDP + 7-deoxyloganate in the cytosol. RXN-9372, encoded by GLYMA.01G022300 or GLYMA.04G109400 or GLYMA.04G109200 or GLYMA.18G266100 or GLYMA.04G109800 or GLYMA.08G244800 or GLYMA.04G109000 or GLYMA.01G021900 or GLYMA.01G021700.
- NADP+ + stearoyl-CoA -> H+ + NADPH + trans-octadec-2-enoyl-CoA in the cytosol. trans-2,3-stearoyl-CoA-reductase (NADPH, B-specific), no gene assigned.
- UDP-alpha;-D-glucose + dihydroconiferyl alcohol -> H+ + UDP + dihydroconiferyl alcohol glucoside in the cytosol. RXN-95, no gene assigned.
- H2O + stearoyl-CoA -> H+ + CoA + stearate in the cytosol. Stearoyl-CoA hydrolase, encoded by GLYMA.18G232000 or GLYMA.18G232200 or GLYMA.09G260200 or GLYMA.03G009800 or GLYMA.07G071300 or GLYMA.18G232300 or GLYMA.18G232100.
- CoA + ATP + stearate -> diphosphate + AMP + stearoyl-CoA in the cytosol. Stearate_ACT_c, no gene assigned.
- S-adenosyl-L-methionine + zymosterol -> H+ + S-adenosyl-L-homocysteine + fecosterol in the cytosol. RXN3O-178, encoded by GLYMA.12G009300 or GLYMA.10G090500 or GLYMA.12G009200 or GLYMA.15G276300 or GLYMA.01G149300 or GLYMA.14G057100 or GLYMA.11G072300 or GLYMA.16G074700 or GLYMA.08G362000 or GLYMA.09G019000 or GLYMA.16G074800 or GLYMA.16G105300 or GLYMA.09G280600 or GLYMA.02G263500 or GLYMA.09G213100.
- UDP-alpha;-D-glucose + 5-methylthiopentylhydroximate -> H+ + UDP + 4-methylthiobutyldesulfoglucosinolate in the cytosol. RXNQT-4324, encoded by GLYMA.01G036000 or GLYMA.02G029900.
- UDP-alpha;-D-glucose + 6-methylthiohexylhydroximate -> H+ + UDP + 5-methylthiopentyldesulfoglucosinolate in the cytosol. RXNQT-4325, encoded by GLYMA.01G036000 or GLYMA.02G029900.
- UDP-alpha;-D-glucose + 7-methylthioheptylhydroximate -> H+ + UDP + 6-methylthiohexyldesulfoglucosinolate in the cytosol. RXNQT-4326, encoded by GLYMA.01G036000 or GLYMA.02G029900.
- UDP-alpha;-D-glucose + 8-methylthiooctylhydroximate -> H+ + UDP + 7-methylthioheptyldesulfoglucosinolate in the cytosol. RXNQT-4327, encoded by GLYMA.01G036000 or GLYMA.02G029900.
- UDP-alpha;-D-glucose + 9-methylthiononylhydroximate -> H+ + UDP + 8-methylthiooctyldesulfoglucosinolate in the cytosol. RXNQT-4328, encoded by GLYMA.01G036000 or GLYMA.02G029900.
- UDP-alpha;-D-glucose + castasterone -> H+ + UDP + castasterone-23-O-glucoside in the cytosol. RXNQT-4398, encoded by GLYMA.19G187400 or GLYMA.18G274400 or GLYMA.03G187200 or GLYMA.19G187700 or GLYMA.10G062600 or GLYMA.19G187000 or GLYMA.03G187400 or GLYMA.19G187500 or GLYMA.19G187100 or GLYMA.10G062300 or GLYMA.16G073900.
- H+ + S-adenosyl-L-methionine -> CO2 + S-adenosyl 3-(methylthio)propylamine in the cytosol. SAMDECARB-RXN, encoded by GLYMA.13G211700 or GLYMA.15G101000 or GLYMA.01G071300 or GLYMA.02G128000 or GLYMA.18G278800 or GLYMA.17G070500 or GLYMA.08G255800 or GLYMA.17G020300 or GLYMA.07G254000.
- S-adenosyl-L-methionine + gamma;-tocopherol -> H+ + S-adenosyl-L-homocysteine + alpha;-tocopherol in the cytosol. TOCOPHEROL-O-METHYLTRANSFERASE-RXN, encoded by GLYMA.06G283500 or GLYMA.04G243900 or GLYMA.12G014200 or GLYMA.09G222800 or GLYMA.12G014300.
- UDP-alpha;-D-glucose -> H2O + UDP-4-dehydro-6-deoxy-D-glucose in the cytosol. UDP-GLUCOSE-46-DEHYDRATASE-RXN, encoded by GLYMA.12G234300 or GLYMA.13G264500 or GLYMA.08G309800 or GLYMA.14G136400 or GLYMA.15G210300 or GLYMA.08G148100 or GLYMA.18G106300 or GLYMA.17G196900 or GLYMA.05G061100.
- 2 NAD + H2O + UDP-alpha;-D-glucose -> 3 H+ + 2 NADH + UDP-alpha;-D-glucuronate in the cytosol. UGD-RXN, encoded by GLYMA.01G057100 or GLYMA.13G057700 or GLYMA.02G115400 or GLYMA.20G026400 or GLYMA.05G022600 or GLYMA.17G077000 or GLYMA.08G243000 or GLYMA.14G115200 or GLYMA.18G265100 or GLYMA.19G028500.
- S-adenosyl-L-methionine + uroporphyrinogen-III -> H+ + S-adenosyl-L-homocysteine + precorrin-1 in the cytosol. uroporphyrinogen-III C-methyltransferase, encoded by GLYMA.15G270200 or GLYMA.08G150800.